A KEGG organism pathway
Organism: Staphylococcus halotolerans (Prokaryotes > Bacteria > Bacilli > Staphylococcus)
Derived from the reference map by orthology, which does not show that the pathway is active here.
Only part of this genome's gene assignments is listed here. (part 1 of 2)

[Reaction sequence 1 (genes listed for only part of it)]
Step 1: GTP <=> Formamidopyrimidine nucleoside triphosphate. GTP + H2O <=> Formamidopyrimidine nucleoside triphosphate (R00428, EC 3.5.4.16). Catalysed by GTP cyclohydrolase IB: folE2 (AAB980_007025).
Step 2: Formamidopyrimidine nucleoside triphosphate <=> 2,5-Diaminopyrimidine nucleoside triphosphate. Formamidopyrimidine nucleoside triphosphate + H2O <=> 2,5-Diaminopyrimidine nucleoside triphosphate + Formate (R05046, EC 3.5.4.16). Catalysed by GTP cyclohydrolase IB: folE2.
Step 3: 2,5-Diaminopyrimidine nucleoside triphosphate <=> 2,5-Diamino-6-(5'-triphosphoryl-3',4'-trihydroxy-2'-oxopentyl)-amino-4-oxopyrimidine (R05048, EC 3.5.4.16). Catalysed by GTP cyclohydrolase IB: folE2.
Step 4: 2,5-Diamino-6-(5'-triphosphoryl-3',4'-trihydroxy-2'-oxopentyl)-amino-4-oxopyrimidine <=> 7,8-Dihydroneopterin 3'-triphosphate. 7,8-Dihydroneopterin 3'-triphosphate + H2O <=> 2,5-Diamino-6-(5'-triphosphoryl-3',4'-trihydroxy-2'-oxopentyl)-amino-4-oxopyrimidine (R04639, EC 3.5.4.16). Catalysed by GTP cyclohydrolase IB: folE2.
Step 5: 7,8-Dihydroneopterin 3'-triphosphate <=> 6-Carboxy-5,6,7,8-tetrahydropterin. Reaction R09959.
Step 6: 6-Carboxy-5,6,7,8-tetrahydropterin <=> 7-Carboxy-7-carbaguanine. 6-Carboxy-5,6,7,8-tetrahydropterin <=> 7-Carboxy-7-carbaguanine + Ammonia (R10002, EC 4.3.99.3). Catalysed by 7-carboxy-7-deazaguanine synthase: queE (AAB980_006255).
Step 7: 7-Carboxy-7-carbaguanine <=> 7-Cyano-7-carbaguanine. 2 ATP + Ammonia + 7-Carboxy-7-carbaguanine <=> 2 AMP + 2 Diphosphate + 7-Cyano-7-carbaguanine (R09978, EC 6.3.4.20). Catalysed by 7-cyano-7-deazaguanine synthase: queC (AAB980_006245).
Step 8: 7-Cyano-7-carbaguanine <=> 7-Aminomethyl-7-carbaguanine. 7-Aminomethyl-7-carbaguanine + 2 NADP+ <=> 7-Cyano-7-carbaguanine + 2 NADPH + 2 H+ (R07605, EC 1.7.1.13). Catalysed by 7-cyano-7-deazaguanine reductase: queF (AAB980_006155).

[Reaction sequence 2 (genes listed for only part of it)]
Step 1: D-Fructose 6-phosphate <=> D-Glucosamine 6-phosphate. L-Glutamine + D-Fructose 6-phosphate <=> L-Glutamate + D-Glucosamine 6-phosphate (R00768, EC 2.6.1.16). Catalysed by glutamine---fructose-6-phosphate transaminase (isomerizing): glmS (AAB980_013625).
Step 2: D-Glucosamine 6-phosphate <=> alpha-D-Glucosamine 1-phosphate. Reaction R02060.
Step 3: alpha-D-Glucosamine 1-phosphate <=> N-Acetyl-alpha-D-glucosamine 1-phosphate. Acetyl-CoA + alpha-D-Glucosamine 1-phosphate <=> CoA + N-Acetyl-alpha-D-glucosamine 1-phosphate (R05332, EC 2.3.1.157). Catalysed by bifunctional UDP-N-acetylglucosamine pyrophosphorylase / glucosamine-1-phosphate N-acetyltransferase: glmU (AAB980_007720).
Step 4: N-Acetyl-alpha-D-glucosamine 1-phosphate <=> UDP-N-acetyl-alpha-D-glucosamine. UTP + N-Acetyl-alpha-D-glucosamine 1-phosphate <=> Diphosphate + UDP-N-acetyl-alpha-D-glucosamine (R00416, EC 2.7.7.23). Catalysed by bifunctional UDP-N-acetylglucosamine pyrophosphorylase / glucosamine-1-phosphate N-acetyltransferase: glmU.
Step 5: UDP-N-acetyl-alpha-D-glucosamine <=> UDP-N-acetyl-3-(1-carboxyvinyl)-D-glucosamine. Phosphoenolpyruvate + UDP-N-acetyl-alpha-D-glucosamine <=> UDP-N-acetyl-3-(1-carboxyvinyl)-D-glucosamine + Orthophosphate (R00660, EC 2.5.1.7). Catalysed by UDP-N-acetylglucosamine 1-carboxyvinyltransferase: murA (AAB980_013905).
Step 6: UDP-N-acetyl-3-(1-carboxyvinyl)-D-glucosamine <=> UDP-N-acetylmuramate. Reaction R03191 or R03192.

[Reaction sequence 3 (genes listed for only part of it)]
Step 1: Oxaloacetate + Acetyl-CoA <=> Citrate. Reaction R00351.
Step 2: Citrate <=> Isocitrate. Reaction R01325 then R01900 or R01324.
Step 3: Isocitrate <=> 2-Oxoglutarate. Isocitrate + NADP+ <=> Oxalosuccinate + NADPH + H+ (R01899, EC 1.1.1.42). Catalysed by isocitrate dehydrogenase: icd (AAB980_001315). Then: Oxalosuccinate <=> 2-Oxoglutarate + CO2 (R00268, EC 1.1.1.42). Catalysed by isocitrate dehydrogenase: icd. Alternatively: Isocitrate + NADP+ <=> 2-Oxoglutarate + CO2 + NADPH + H+ (R00267, EC 1.1.1.42). Catalysed by isocitrate dehydrogenase: icd.

[Reaction sequence 4]
Step 1: L-Serine <=> O-Acetyl-L-serine. L-Serine + Acetyl-CoA <=> O-Acetyl-L-serine + CoA (R00586, EC 2.3.1.30). Catalysed by serine O-acetyltransferase: cysE (AAB980_007490).
Step 2: O-Acetyl-L-serine + Hydrogen sulfide <=> L-Cysteine. O-Acetyl-L-serine + Hydrogen sulfide <=> L-Cysteine + Acetate (R00897, EC 2.5.1.47). Catalysed by cysteine synthase: cysK (AAB980_007650).

[Reaction sequence 5 (genes listed for only part of it)]
Step 1: IMP <=> N6-(1,2-Dicarboxyethyl)-AMP. Reaction R01135.
Step 2: N6-(1,2-Dicarboxyethyl)-AMP <=> AMP. N6-(1,2-Dicarboxyethyl)-AMP <=> Fumarate + AMP (R01083, EC 4.3.2.2). Catalysed by adenylosuccinate lyase: purB (AAB980_014395).
Step 3: AMP => ADP. Reaction R00127 or R00333.
Step 4: ADP <=> ATP. ATP + NDP <=> ADP + Nucleoside triphosphate (R00331, EC 2.7.4.6). Catalysed by nucleoside-diphosphate kinase: ndk (AAB980_002370).

[Reaction sequence 6 (genes listed for only part of it)]
Step 1: D-Ribulose 5-phosphate + Formaldehyde <=> D-arabino-Hex-3-ulose 6-phosphate (R05338, EC 4.1.2.43). Catalysed by 3-hexulose-6-phosphate synthase: hxlA (AAB980_007005).
Step 2: D-arabino-Hex-3-ulose 6-phosphate <=> D-Fructose 6-phosphate. Reaction R05339.
Step 3: D-Fructose 6-phosphate <=> D-Fructose 1,6-bisphosphate. ATP + D-Fructose 6-phosphate <=> ADP + D-Fructose 1,6-bisphosphate (R00756, EC 2.7.1.11). Catalysed by 6-phosphofructokinase 1: pfkA (AAB980_001295).
Step 4: D-Fructose 1,6-bisphosphate <=> D-Glyceraldehyde 3-phosphate. Reaction R01068.

[Reaction sequence 7]
Step 1: ADP <=> dADP. dADP + Thioredoxin disulfide + H2O <=> Thioredoxin + ADP (R02017, EC 1.17.4.1). Catalysed by ribonucleoside-diphosphate reductase alpha chain: nrdE (AAB980_006140).
Step 2: dADP <=> dATP. ATP + dADP <=> ADP + dATP (R01137, EC 2.7.4.6). Catalysed by nucleoside-diphosphate kinase: ndk.
Step 3: New starting compound: GDP <=> dGDP. dGDP + Thioredoxin disulfide + H2O <=> GDP + Thioredoxin (R02019, EC 1.17.4.1). Catalysed by ribonucleoside-diphosphate reductase alpha chain: nrdE.
Step 4: dGDP <=> dGTP. ATP + dGDP <=> ADP + dGTP (R01857, EC 2.7.4.6). Catalysed by nucleoside-diphosphate kinase: ndk.
Step 5: New starting compound: CDP <=> dCDP. dCDP + Thioredoxin disulfide + H2O <=> Thioredoxin + CDP (R02024, EC 1.17.4.1). Catalysed by ribonucleoside-diphosphate reductase alpha chain: nrdE.
Step 6: dCDP <=> dCTP. ATP + dCDP <=> ADP + dCTP (R02326, EC 2.7.4.6). Catalysed by nucleoside-diphosphate kinase: ndk.
Step 7: New starting compound: UDP <=> dUDP. dUDP + Thioredoxin disulfide + H2O <=> Thioredoxin + UDP (R02018, EC 1.17.4.1). Catalysed by ribonucleoside-diphosphate reductase alpha chain: nrdE.
Step 8: dUDP <=> dUTP. ATP + dUDP <=> ADP + dUTP (R02331, EC 2.7.4.6). Catalysed by nucleoside-diphosphate kinase: ndk.

[Reaction sequence 8 (genes listed for only part of it)]
Step 1: beta-D-Glucose 6-phosphate <=> D-Glucono-1,5-lactone 6-phosphate. beta-D-Glucose 6-phosphate + NADP+ <=> D-Glucono-1,5-lactone 6-phosphate + NADPH + H+ (R02736, EC 1.1.1.363, 1.1.1.49). Catalysed by glucose-6-phosphate 1-dehydrogenase: zwf (AAB980_002225). Alternatively: beta-D-Glucose 6-phosphate + NAD+ <=> D-Glucono-1,5-lactone 6-phosphate + NADH + H+ (R10907, EC 1.1.1.363). Catalysed by glucose-6-phosphate 1-dehydrogenase: zwf.
Step 2: D-Glucono-1,5-lactone 6-phosphate <=> 6-Phospho-D-gluconate. Reaction R02035.
Step 3: 6-Phospho-D-gluconate <=> D-Ribulose 5-phosphate. 6-Phospho-D-gluconate + NADP+ <=> D-Ribulose 5-phosphate + CO2 + NADPH + H+ (R01528, EC 1.1.1.44). Catalysed by 6-phosphogluconate dehydrogenase: gndA (AAB980_002200). Alternatively: 6-Phospho-D-gluconate + NAD+ <=> D-Ribulose 5-phosphate + CO2 + NADH + H+ (R10221, EC 1.1.1.343). Catalysed by 6-phosphogluconate dehydrogenase: gndA.

[Reaction sequence 9 (genes listed for only part of it)]
Step 1: IMP <=> Xanthosine 5'-phosphate. Reaction R01130.
Step 2: Xanthosine 5'-phosphate <=> GMP. ATP + Xanthosine 5'-phosphate + Ammonia <=> AMP + Diphosphate + GMP (R01230, EC 6.3.5.2). Catalysed by GMP synthase (glutamine-hydrolysing): guaA (AAB980_008190). Alternatively: ATP + Xanthosine 5'-phosphate + L-Glutamine + H2O <=> AMP + Diphosphate + GMP + L-Glutamate (R01231, EC 6.3.5.2). Catalysed by GMP synthase (glutamine-hydrolysing): guaA.
Step 3: GMP <=> GDP. Reaction R00332.
Step 4: GDP <=> GTP. ATP + GDP <=> ADP + GTP (R00330, EC 2.7.4.6). Catalysed by nucleoside-diphosphate kinase: ndk.

[Reaction sequence 10 (genes listed for only part of it)]
Step 1: UMP <=> UDP. ATP + UMP <=> ADP + UDP (R00158, EC 2.7.4.22). Catalysed by uridylate kinase: pyrH (AAB980_003475).
Step 2: UDP <=> UTP. ATP + UDP <=> ADP + UTP (R00156, EC 2.7.4.6). Catalysed by nucleoside-diphosphate kinase: ndk.
Step 3: UTP <=> CTP. Reaction R00571 or R00573.
Step 4: CTP <=> CDP. ATP + CDP <=> ADP + CTP (R00570, EC 2.7.4.6). Catalysed by nucleoside-diphosphate kinase: ndk.

[Reaction sequence 11 (genes listed for only part of it)]
Step 1: L-Histidine <=> Urocanate. L-Histidine <=> Urocanate + Ammonia (R01168, EC 4.3.1.3). Catalysed by histidine ammonia-lyase: hutH (AAB980_009230).
Step 2: Urocanate <=> 4-Imidazolone-5-propanoate. 4-Imidazolone-5-propanoate <=> Urocanate + H2O (R02914, EC 4.2.1.49). Catalysed by urocanate hydratase: hutU (AAB980_012795).
Step 3: 4-Imidazolone-5-propanoate <=> N-Formimino-L-glutamate. 4-Imidazolone-5-propanoate + H2O <=> N-Formimino-L-glutamate (R02288, EC 3.5.2.7). Catalysed by imidazolonepropionase: hutI (AAB980_012800).
Step 4: N-Formimino-L-glutamate <=> N-Formyl-L-glutamate. Reaction R02286.
Step 5: N-Formyl-L-glutamate <=> L-Glutamate. Reaction R00525.

[Reaction sequence 12 (genes listed for only part of it)]
Step 1: Glycine + Lipoylprotein <=> [Protein]-S8-aminomethyldihydrolipoyllysine + CO2. Reaction R03425.
Step 2: [Protein]-S8-aminomethyldihydrolipoyllysine + Tetrahydrofolate <=> Dihydrolipoylprotein + 5,10-Methylenetetrahydrofolate + Ammonia (R04125, EC 2.1.2.10). Catalysed by glycine cleavage system T protein (aminomethyltransferase): gcvT (AAB980_002050).
Step 3: Dihydrolipoylprotein <=> Lipoylprotein. Dihydrolipoylprotein + NAD+ <=> Lipoylprotein + NADH + H+ (R03815, EC 1.8.1.4). Catalysed by dihydrolipoyl dehydrogenase: lpdA (AAB980_004235).
Step 4: From the substrate of step 2: Glycine + Tetrahydrofolate <=> Ammonia + 5,10-Methylenetetrahydrofolate. Glycine + Tetrahydrofolate + NAD+ <=> 5,10-Methylenetetrahydrofolate + Ammonia + CO2 + NADH + H+ (R01221, EC 1.4.1.27). Catalysed by dihydrolipoyl dehydrogenase: lpdA; glycine cleavage system T protein (aminomethyltransferase): gcvT; glycine cleavage system H protein: gcvH (AAB980_005170).

[Further reactions]
* Acetyl-[acyl-carrier protein] + Malonyl-[acyl-carrier protein] <=> Acetoacetyl-[acp]. Acetyl-[acyl-carrier protein] + Malonyl-[acyl-carrier protein] <=> Acetoacetyl-[acp] + CO2 + Acyl-carrier protein (R04355, EC 2.3.1.179). Catalysed by 3-oxoacyl-[acyl-carrier-protein] synthase II: fabF (AAB980_004770), fabF (AAB980_014910).
* But-2-enoyl-[acyl-carrier protein] <=> Butyryl-[acp]. Butyryl-[acp] + NAD+ <=> But-2-enoyl-[acyl-carrier protein] + NADH + H+ (R04429, EC 1.3.1.9). Catalysed by enoyl-[acyl-carrier protein] reductase I: fabI (AAB980_004660).
* But-2-enoyl-[acyl-carrier protein] <=> Butyryl-[acp]. Butyryl-[acp] + NADP+ <=> But-2-enoyl-[acyl-carrier protein] + NADPH + H+ (R04430, EC 1.3.1.10). Catalysed by enoyl-[acyl-carrier protein] reductase I: fabI.
* Butyryl-[acp] + Malonyl-[acyl-carrier protein] <=> 3-Oxohexanoyl-[acp]. Butyryl-[acp] + Malonyl-[acyl-carrier protein] <=> 3-Oxohexanoyl-[acp] + CO2 + Acyl-carrier protein (R04952, EC 2.3.1.179). Catalysed by 3-oxoacyl-[acyl-carrier-protein] synthase II: fabF.
* trans-Hex-2-enoyl-[acp] <=> Hexanoyl-[acp]. Hexanoyl-[acp] + NAD+ <=> trans-Hex-2-enoyl-[acp] + NADH + H+ (R04955, EC 1.3.1.9). Catalysed by enoyl-[acyl-carrier protein] reductase I: fabI.
* trans-Hex-2-enoyl-[acp] <=> Hexanoyl-[acp]. Hexanoyl-[acp] + NADP+ <=> trans-Hex-2-enoyl-[acp] + NADPH + H+ (R04956, EC 1.3.1.10). Catalysed by enoyl-[acyl-carrier protein] reductase I: fabI.
* Hexanoyl-[acp] + Malonyl-[acyl-carrier protein] <=> 3-Oxooctanoyl-[acp]. Hexanoyl-[acp] + Malonyl-[acyl-carrier protein] <=> 3-Oxooctanoyl-[acp] + CO2 + Acyl-carrier protein (R04957, EC 2.3.1.179). Catalysed by 3-oxoacyl-[acyl-carrier-protein] synthase II: fabF.
* trans-Oct-2-enoyl-[acp] <=> Octanoyl-[acp]. Octanoyl-[acp] + NAD+ <=> trans-Oct-2-enoyl-[acp] + NADH + H+ (R04958, EC 1.3.1.9). Catalysed by enoyl-[acyl-carrier protein] reductase I: fabI.
* trans-Oct-2-enoyl-[acp] <=> Octanoyl-[acp]. Octanoyl-[acp] + NADP+ <=> trans-Oct-2-enoyl-[acp] + NADPH + H+ (R04959, EC 1.3.1.10). Catalysed by enoyl-[acyl-carrier protein] reductase I: fabI.
* Octanoyl-[acp] + Malonyl-[acyl-carrier protein] <=> 3-Oxodecanoyl-[acp]. Octanoyl-[acp] + Malonyl-[acyl-carrier protein] <=> 3-Oxodecanoyl-[acp] + CO2 + Acyl-carrier protein (R04960, EC 2.3.1.179). Catalysed by 3-oxoacyl-[acyl-carrier-protein] synthase II: fabF.
* trans-Dec-2-enoyl-[acp] <=> Decanoyl-[acp]. Decanoyl-[acp] + NAD+ <=> trans-Dec-2-enoyl-[acp] + NADH + H+ (R04961, EC 1.3.1.9). Catalysed by enoyl-[acyl-carrier protein] reductase I: fabI.
* trans-Dec-2-enoyl-[acp] <=> Decanoyl-[acp]. Decanoyl-[acp] + NADP+ <=> trans-Dec-2-enoyl-[acp] + NADPH + H+ (R04962, EC 1.3.1.10). Catalysed by enoyl-[acyl-carrier protein] reductase I: fabI.
* Decanoyl-[acp] + Malonyl-[acyl-carrier protein] <=> 3-Oxododecanoyl-[acp]. Decanoyl-[acp] + Malonyl-[acyl-carrier protein] <=> 3-Oxododecanoyl-[acp] + CO2 + Acyl-carrier protein (R04963, EC 2.3.1.179). Catalysed by 3-oxoacyl-[acyl-carrier-protein] synthase II: fabF.
* trans-Dodec-2-enoyl-[acp] <=> Dodecanoyl-[acyl-carrier protein]. Dodecanoyl-[acyl-carrier protein] + NAD+ <=> trans-Dodec-2-enoyl-[acp] + NADH + H+ (R04724, EC 1.3.1.9). Catalysed by enoyl-[acyl-carrier protein] reductase I: fabI.
* trans-Dodec-2-enoyl-[acp] <=> Dodecanoyl-[acyl-carrier protein]. Dodecanoyl-[acyl-carrier protein] + NADP+ <=> trans-Dodec-2-enoyl-[acp] + NADPH + H+ (R04725, EC 1.3.1.10). Catalysed by enoyl-[acyl-carrier protein] reductase I: fabI.
* Dodecanoyl-[acyl-carrier protein] + Malonyl-[acyl-carrier protein] <=> 3-Oxotetradecanoyl-[acp]. Dodecanoyl-[acyl-carrier protein] + Malonyl-[acyl-carrier protein] <=> 3-Oxotetradecanoyl-[acp] + CO2 + Acyl-carrier protein (R04726, EC 2.3.1.179). Catalysed by 3-oxoacyl-[acyl-carrier-protein] synthase II: fabF.
* trans-Tetradec-2-enoyl-[acp] <=> Tetradecanoyl-[acp]. Tetradecanoyl-[acp] + NAD+ <=> trans-Tetradec-2-enoyl-[acp] + NADH + H+ (R04966, EC 1.3.1.9). Catalysed by enoyl-[acyl-carrier protein] reductase I: fabI.
* trans-Tetradec-2-enoyl-[acp] <=> Tetradecanoyl-[acp]. Tetradecanoyl-[acp] + NADP+ <=> trans-Tetradec-2-enoyl-[acp] + NADPH + H+ (R04967, EC 1.3.1.10). Catalysed by enoyl-[acyl-carrier protein] reductase I: fabI.
* Tetradecanoyl-[acp] + Malonyl-[acyl-carrier protein] <=> 3-Oxohexadecanoyl-[acp]. Tetradecanoyl-[acp] + Malonyl-[acyl-carrier protein] <=> 3-Oxohexadecanoyl-[acp] + CO2 + Acyl-carrier protein (R04968, EC 2.3.1.179). Catalysed by 3-oxoacyl-[acyl-carrier-protein] synthase II: fabF.
* trans-Hexadec-2-enoyl-[acp] <=> Hexadecanoyl-[acp]. Hexadecanoyl-[acp] + NAD+ <=> trans-Hexadec-2-enoyl-[acp] + NADH + H+ (R04969, EC 1.3.1.9). Catalysed by enoyl-[acyl-carrier protein] reductase I: fabI.
* trans-Hexadec-2-enoyl-[acp] <=> Hexadecanoyl-[acp]. Hexadecanoyl-[acp] + NADP+ <=> trans-Hexadec-2-enoyl-[acp] + NADPH + H+ (R04970, EC 1.3.1.10). Catalysed by enoyl-[acyl-carrier protein] reductase I: fabI.
* Acetyl-CoA <=> Malonyl-CoA. ATP + Acetyl-CoA + HCO3- <=> ADP + Orthophosphate + Malonyl-CoA (R00742, EC 6.4.1.2). Catalysed by acetyl-CoA carboxylase, biotin carboxylase subunit: accC (AAB980_002100); acetyl-CoA carboxylase carboxyl transferase subunit beta: accD (AAB980_001285).
* Succinate <=> Fumarate. Quinone + Succinate <=> Hydroquinone + Fumarate (R02164, EC 1.3.5.1). Catalysed by succinate dehydrogenase iron-sulfur subunit: sdhB (AAB980_004005).
* Fumarate <=> (S)-Malate. (S)-Malate <=> Fumarate + H2O (R01082, EC 4.2.1.2). Catalysed by fumarate hydratase, class II: fumC (AAB980_000210).
* Succinate <=> Succinyl-CoA. ATP + Succinate + CoA <=> ADP + Orthophosphate + Succinyl-CoA (R00405, EC 6.2.1.5). Catalysed by succinyl-CoA synthetase alpha subunit: sucD (AAB980_003530); succinyl-CoA synthetase beta subunit: sucC (AAB980_003535).
* 3-Phospho-D-glyceroyl phosphate <=> D-Glyceraldehyde 3-phosphate. D-Glyceraldehyde 3-phosphate + Orthophosphate + NAD+ <=> 3-Phospho-D-glyceroyl phosphate + NADH + H+ (R01061, EC 1.2.1.12). Catalysed by glyceraldehyde 3-phosphate dehydrogenase (phosphorylating): gap (AAB980_005515).
* D-Glyceraldehyde 3-phosphate <=> Glycerone phosphate (R01015, EC 5.3.1.1). Catalysed by triosephosphate isomerase (TIM): tpiA (AAB980_005505).
* 7,8-Dihydroneopterin <=> 6-(Hydroxymethyl)-7,8-dihydropterin. 7,8-Dihydroneopterin <=> Glycolaldehyde + 6-(Hydroxymethyl)-7,8-dihydropterin (R03504, EC 4.1.2.25). Catalysed by 7,8-dihydroneopterin aldolase/epimerase/oxygenase: folB (AAB980_007640).
* L-Methionine <=> S-Adenosyl-L-methionine. Orthophosphate + Diphosphate + S-Adenosyl-L-methionine <=> ATP + L-Methionine + H2O (R00177, EC 2.5.1.6). Catalysed by S-adenosylmethionine synthetase: metK (AAB980_000565).
* 5'-Methylthioadenosine <=> 5-Methylthio-D-ribose. 5'-Methylthioadenosine + H2O <=> Adenine + 5-Methylthio-D-ribose (R01401, EC 3.2.2.9). Catalysed by adenosylhomocysteine nucleosidase: mtnN (AAB980_001750).
* 5-Phospho-alpha-D-ribose 1-diphosphate + L-Glutamine <=> 5-Phosphoribosylamine. 5-Phosphoribosylamine + Diphosphate + L-Glutamate <=> L-Glutamine + 5-Phospho-alpha-D-ribose 1-diphosphate + H2O (R01072, EC 2.4.2.14). Catalysed by amidophosphoribosyltransferase: purF (AAB980_004365).
* 5'-Phosphoribosyl-N-formylglycinamide <=> 2-(Formamido)-N1-(5'-phosphoribosyl)acetamidine. ATP + 5'-Phosphoribosyl-N-formylglycinamide + L-Glutamine + H2O <=> ADP + Orthophosphate + 2-(Formamido)-N1-(5'-phosphoribosyl)acetamidine + L-Glutamate (R04463, EC 6.3.5.3). Catalysed by phosphoribosylformylglycinamidine synthase subunit PurS: purS (AAB980_004380); phosphoribosylformylglycinamidine synthase subunit PurQ / glutaminase: purQ (AAB980_004375); phosphoribosylformylglycinamidine synthase subunit PurL: purL (AAB980_004370).
* 2-(Formamido)-N1-(5'-phosphoribosyl)acetamidine <=> Aminoimidazole ribotide. ATP + 2-(Formamido)-N1-(5'-phosphoribosyl)acetamidine <=> ADP + Orthophosphate + Aminoimidazole ribotide (R04208, EC 6.3.3.1). Catalysed by phosphoribosylformylglycinamidine cyclo-ligase: purM (AAB980_004360).
* 1-(5'-Phosphoribosyl)-5-amino-4-(N-succinocarboxamide)-imidazole <=> 1-(5'-Phosphoribosyl)-5-amino-4-imidazolecarboxamide. 1-(5'-Phosphoribosyl)-5-amino-4-(N-succinocarboxamide)-imidazole <=> Fumarate + 1-(5'-Phosphoribosyl)-5-amino-4-imidazolecarboxamide (R04559, EC 4.3.2.2). Catalysed by adenylosuccinate lyase: purB.
* (R)-Mevalonate <=> (R)-5-Phosphomevalonate. ATP + (R)-Mevalonate <=> ADP + (R)-5-Phosphomevalonate (R02245, EC 2.7.1.36). Catalysed by mevalonate kinase: mvk (AAB980_006850).
* Phosphoenolpyruvate <=> Pyruvate. ATP + Pyruvate <=> ADP + Phosphoenolpyruvate (R00200, EC 2.7.1.40). Catalysed by pyruvate kinase: pyk (AAB980_001300).
* L-Glutamate <=> L-Glutamyl-tRNA(Glu). tRNA(Glu) + L-Glutamate + ATP <=> L-Glutamyl-tRNA(Glu) + Diphosphate + AMP (R05578, EC 6.1.1.24). Catalysed by nondiscriminating glutamyl-tRNA synthetase: gltX (AAB980_007495).
* L-Glutamyl-tRNA(Glu) <=> (S)-4-Amino-5-oxopentanoate. L-Glutamyl-tRNA(Glu) + NADPH + H+ <=> (S)-4-Amino-5-oxopentanoate + tRNA(Glu) + NADP+ (R04109, EC 1.2.1.70). Catalysed by glutamyl-tRNA reductase: hemA (AAB980_001415).
* 5-Aminolevulinate <=> Porphobilinogen. 2 5-Aminolevulinate <=> Porphobilinogen + 2 H2O (R00036, EC 4.2.1.24). Catalysed by porphobilinogen synthase: hemB (AAB980_001435).
* Porphobilinogen <=> Hydroxymethylbilane. 4 Porphobilinogen + H2O <=> Hydroxymethylbilane + 4 Ammonia (R00084, EC 2.5.1.61). Catalysed by hydroxymethylbilane synthase: hemC (AAB980_001425).
* Uroporphyrinogen III <=> Coproporphyrinogen III. Uroporphyrinogen III <=> Coproporphyrinogen III + 4 CO2 (R03197, EC 4.1.1.37). Catalysed by uroporphyrinogen decarboxylase: hemE (AAB980_000080).
* Malonyl-[acp] methyl ester <=> 3-Ketoglutaryl-[acp] methyl ester. Malonyl-[acp] methyl ester + Malonyl-[acyl-carrier protein] <=> 3-Ketoglutaryl-[acp] methyl ester + CO2 + Acyl-carrier protein (R10115, EC 2.3.1.179). Catalysed by 3-oxoacyl-[acyl-carrier-protein] synthase II: fabF.
* Enoylglutaryl-[acp] methyl ester <=> Glutaryl-[acp] methyl ester. Enoylglutaryl-[acp] methyl ester + NADPH + H+ <=> Glutaryl-[acp] methyl ester + NADP+ (R10118, EC 1.3.1.10). Catalysed by enoyl-[acyl-carrier protein] reductase I: fabI.
* Glutaryl-[acp] methyl ester <=> 3-Ketopimeloyl-[acp] methyl ester. Glutaryl-[acp] methyl ester + Malonyl-[acyl-carrier protein] <=> 3-Ketopimeloyl-[acp] methyl ester + CO2 + Acyl-carrier protein (R10119, EC 2.3.1.179). Catalysed by 3-oxoacyl-[acyl-carrier-protein] synthase II: fabF.
* Enoylpimeloyl-[acp] methyl ester <=> Pimeloyl-[acyl-carrier protein] methyl ester. Enoylpimeloyl-[acp] methyl ester + NADPH + H+ <=> Pimeloyl-[acyl-carrier protein] methyl ester + NADP+ (R10122, EC 1.3.1.10). Catalysed by enoyl-[acyl-carrier protein] reductase I: fabI.
* Guanosine <=> alpha-D-Ribose 1-phosphate. Guanosine + Orthophosphate <=> Guanine + alpha-D-Ribose 1-phosphate (R02147, EC 2.4.2.1). Catalysed by purine-nucleoside phosphorylase: deoD (AAB980_013715).
* 5-Amino-6-(5'-phospho-D-ribitylamino)uracil <=> 5-Amino-6-(1-D-ribitylamino)uracil. 5-Amino-6-(5'-phospho-D-ribitylamino)uracil + H2O <=> 5-Amino-6-(1-D-ribitylamino)uracil + Orthophosphate (R07280, EC 3.1.3.104). Catalysed by 5-amino-6-(5-phospho-D-ribitylamino)uracil phosphatase: AAB980_004810.
* 5-Amino-6-(1-D-ribitylamino)uracil + L-3,4-Dihydroxybutan-2-one 4-phosphate <=> 6,7-Dimethyl-8-(D-ribityl)lumazine. 5-Amino-6-(1-D-ribitylamino)uracil + L-3,4-Dihydroxybutan-2-one 4-phosphate <=> 6,7-Dimethyl-8-(D-ribityl)lumazine + 2 H2O + Orthophosphate (R04457, EC 2.5.1.78). Catalysed by 6,7-dimethyl-8-ribityllumazine synthase: ribH (AAB980_000950).
* 6,7-Dimethyl-8-(D-ribityl)lumazine <=> Riboflavin. 2 6,7-Dimethyl-8-(D-ribityl)lumazine <=> Riboflavin + 5-Amino-6-(1-D-ribitylamino)uracil (R00066, EC 2.5.1.9). Catalysed by riboflavin synthase: ribE (AAB980_000940).
* 4-Phospho-L-aspartate <=> L-Aspartate 4-semialdehyde. L-Aspartate 4-semialdehyde + Orthophosphate + NADP+ <=> 4-Phospho-L-aspartate + NADPH + H+ (R02291, EC 1.2.1.11). Catalysed by aspartate-semialdehyde dehydrogenase: AAB980_002770.
* (2S,4S)-4-Hydroxy-2,3,4,5-tetrahydrodipicolinate <=> 2,3,4,5-Tetrahydrodipicolinate. 2,3,4,5-Tetrahydrodipicolinate + NAD+ + H2O <=> (2S,4S)-4-Hydroxy-2,3,4,5-tetrahydrodipicolinate + NADH + H+ (R04198, EC 1.17.1.8). Catalysed by 4-hydroxy-tetrahydrodipicolinate reductase: dapB (AAB980_002760).

This pathway is Metabolic pathways - Staphylococcus halotolerans.
KEGG pathway stam01100
Class: Pathway map
